One subsystem of AGORA2 Escherichia coli MS 78 1, a genome-scale metabolic model of Escherichia coli MS 78 1, version 2.01: 14 reactions and 25 genes.

- 2-Dehydro-3-deoxy-D-galactonate + ATP -> 2-Dehydro-3-deoxy-D-galactonate 6-phosphate + ADP + H+ in the cytosol. 2-dehydro-3-deoxygalactonokinase (EC 2.7.1.58), encoded by HMPREF9535_RS0122250.
- 2-Dehydro-3-deoxy-D-galactonate 6-phosphate <-> Glyceraldehyde 3-phosphate + Pyruvate in the cytosol. 2-dehydro-3-deoxy-6-phosphogalactonate aldolase (EC 4.1.2.21), encoded by HMPREF9535_RS19990 or (HMPREF9535_RS19225 or WP_071524591.1).
- D-Tagatose 1,6-biphosphate <-> Dihydroxyacetone phosphate + Glyceraldehyde 3-phosphate in the cytosol. Tagatose-bisphosphate aldolase (EC 4.1.2.40), encoded by HMPREF9535_RS14600.
- 6-Phospho-D-galactose <-> D-Tagatose 6-phosphate in the cytosol. galactose-6-phosphate isomerase (EC 5.3.1.26), encoded by HMPREF9535_RS02545 or WP_000151734.1.
- Galactitol 1-phosphate + NAD+ <-> H+ + NADH + D-Tagatose 6-phosphate in the cytosol. Galactitol-1-phosphate dehydrogenase (EC 1.1.1.251), encoded by (HMPREF9535_RS03450 or WP_000844200.1) or (HMPREF9535_RS03450 or WP_000844200.1).
- Galactitol 1-phosphate + NAD+ <-> L-Tagatose 6-phosphate + NADH in the cytosol. galactitol-1-phosphate:NAD+ oxidoreductase, encoded by HMPREF9535_RS03450 or WP_000844200.1.
- 3-Ketolactose + H2O <-> 3-Keto-beta-D-galactose + beta D-glucose in the cytosol. 3-Ketolactose galactohydrolase, encoded by HMPREF9535_RS00070 or WP_000682702.1.
- H2O + Lactose -> D-Galactose + D-glucose in the cytosol. b-galactosidase (EC 3.2.1.23), encoded by (WP_000682702.1 or HMPREF9535_RS00070) or (WP_000682702.1 or HMPREF9535_RS00070).
- ATP + D-Galactose -> ADP + D-galactopyranose 1-phosphate + H+ in the cytosol. Galactokinase (EC 2.7.1.6), encoded by HMPREF9535_RS10030 or WP_000053437.1.
- D-galactopyranose 1-phosphate + H+ + UTP <-> Diphosphate + UDP-D-galactose(2-) in the cytosol. Galactose-1-Phosphate Uridylyltransferase (EC 2.7.7.10, 2.7.7.64), encoded by HMPREF9535_RS10025 or WP_000191508.1.
- UDPglucose <-> UDP-D-galactose(2-) in the cytosol. UDPglucose 4-Epimerase (EC 5.1.3.2), encoded by HMPREF9535_RS10020 or WP_001265443.1 or HMPREF9535_RS20535 or HMPREF9535_RS04560 or HMPREF9535_RS04570.
- D-galactopyranose 1-phosphate + UDPglucose <-> D-Glucose 1-phosphate + UDP-D-galactose(2-) in the cytosol. UDPglucose-Hexose-1-Phosphate Uridylyltransferase (EC 2.7.7.12), no gene assigned.
- D-Glucose 1-phosphate + H+ + UTP <-> Diphosphate + UDPglucose in the cytosol. UTP-Glucose-1-Phosphate Uridylyltransferase (EC 2.7.7.9), encoded by HMPREF9535_RS13560 or WP_000183077.1 or HMPREF9535_RS04565 or WP_000718995.1.
- 1,4-Lactone + H2O <-> 4-Hydroxyacid + H+ in the cytosol. 1,4-Lactone hydroxyacylhydrolase, encoded by WP_000635545.1.

Genes: HMPREF9535_RS0122250, HMPREF9535_RS19990, HMPREF9535_RS19225, WP_071524591.1, HMPREF9535_RS02545, WP_000151734.1, HMPREF9535_RS10030, WP_000053437.1, HMPREF9535_RS10025, WP_000191508.1, HMPREF9535_RS13560, WP_000183077.1, HMPREF9535_RS04565, WP_000718995.1, HMPREF9535_RS03450, WP_000844200.1, HMPREF9535_RS00070, WP_000682702.1, WP_000635545.1, HMPREF9535_RS14600, HMPREF9535_RS10020, WP_001265443.1, HMPREF9535_RS20535, HMPREF9535_RS04560, HMPREF9535_RS04570

Subsystem: Galactose metabolism